AGORA2 Streptococcus agalactiae GB00893: Xenobiotics metabolism
Organism: Streptococcus agalactiae GB00893
30 reactions and 22 genes.

- Aldophosphamide + H+ + NADH <-> Alcophosphamide + NAD+ in the cytosol. alcophosphamide:NAD+ oxidoreductase, encoded by QOR44_RS07990 or SAG0348_RS114780 or SAG0348_RS114785.
- H2O + NAD+ + o-Formylbenzoic acid <-> 2 H+ + NADH + Phthalate in the cytosol. 2-carboxybenzaldehyde dehydrogenase, encoded by SAG0348_RS111815 or WP_000542450.1.
- H+ + 2,3,5-Trichloro-cis,cis-muconate <-> Hydrochloric Acid + 2,5-Dichloro-carboxymethylenebut-2-en-4-olide in the cytosol. 2-chloro-2,5-dihydro-5-oxofuran-2-acetate lyase, encoded by WP_000002937.1.
- 3-Chloro-cis,cis-muconate + H+ <-> Hydrochloric Acid + 4-Carboxymethylenebut-2-en-4-olide in the cytosol. 3-Chloro-cis,cis-muconate cycloisomerisation, encoded by WP_000002937.1.
- Hydrochloric Acid + trans-2-Chlorodienelactone <-> 2,5-Dichloro-cis,cis-muconate + H+ in the cytosol. 2,5-Dichloro-cis,cis-muconate synthase, encoded by WP_000002937.1.
- Dichloromethane + H2O <-> 2 Hydrochloric Acid + formaldehyde in the cytosol. Dichloromethane chloride-lyase (chloride-hydrolysing), encoded by SAG0348_RS111615 or WP_000149079.1.
- formaldehyde + Mycothiol + NAD+ <-> H+ + NADH + S-Formylmycothiol in the cytosol. formaldehyde:NAD+ oxidoreductase (mycothiol-formylating), encoded by SAG0348_RS111815 or WP_000542450.1.
- cis-3-Chloro-2-propene-1-ol + NAD+ <-> cis-3-Chloroallyl aldehyde + H+ + NADH in the cytosol. cis-3-Chloro-2-propene-1-ol:NAD+ oxidoreductase, encoded by QOR44_RS07990 or SAG0348_RS114785 or SAG0348_RS114780.
- Cyclopropylmelamine + H2O + H+ <-> N-Cyclopropylammeline + Ammonium in the cytosol. Cyromazine hydrolase, encoded by SAG0348_RS113460.
- N-Cyclopropylammeline + H2O + H+ <-> N-Cyclopropylammelide + Ammonium in the cytosol. N-Cyclopropylammeline Hydrolase, encoded by SAG0348_RS113460.
- N-Cyclopropylammelide + H2O + H+ <-> Cyanuric acid + Cyclopropylamine in the cytosol. N-Cyclopropylammelide Hydrolase, encoded by SAG0348_RS113460.
- 5-Deoxy-5-fluorocytidine + H2O + H+ <-> 5-Deoxy-5-fluorouridine + Ammonium in the cytosol. 5-deoxy-5-fluorocytidine aminohydrolase, encoded by SAG0348_RS114275.
- N-Formimino-L-aspartate <-> H2O + Imidazolone acetate in the cytosol. N-Formimino-L-aspartate hydroxylase, encoded by SAG0348_RS113875.
- 2-Fluoro-cis,cis-muconate + H+ <-> 5-Fluoromuconolactone in the cytosol. 5-fluoromuconolactone lyase (decyclizing), encoded by WP_000002937.1.
- 5-Fluorouracil + H+ + 5-Phospho-alpha-D-ribose 1-diphosphate <-> 5-Fluorouridine monophosphate + Diphosphate in the cytosol. 5-fluorouridine monophosphate:diphosphate phospho-alpha-D-ribosyl-transferase, encoded by SAG0348_RS114645 or WP_000220672.1.
- epsilon-Caprolactam + H2O <-> 6-Aminohexanoate in the cytosol. 2-Hydroxy-cyclohexan-1-one amidohydrolase, encoded by SAG0348_RS113875.
- Chloral Hydrate + H+ + NADH -> Trichloroethanol + H2O + NAD+ in the cytosol. Trichloroethanol:NAD+ Oxidoreductase (EC 1.1.1.1), encoded by QOR44_RS07990 or SAG0348_RS114785 or SAG0348_RS114780.
- 2-Hydroxy-4-hydroxymethyl-benzaldehyde + H2O + NAD+ <-> 4-Hydroxymethylsalicylate + 2 H+ + NADH in the cytosol. 4-Hydroxymethylsalicylaldehyde: NAD+ Oxidoreductase, encoded by SAG0348_RS111815 or WP_000542450.1.
- 1-Hydroxy-2-naphthaldehyde + H2O + NAD+ <-> 1-Hydroxy-2-naphthoate + 2 H+ + NADH in the cytosol. 1-Hydroxy-2-naphthaldehyde: NAD+ Oxidoreductase, encoded by SAG0348_RS111815 or WP_000542450.1.
- 4-Hydroxy-5-phenyltetrahydro-1,3-oxazin-2-one + NAD+ <-> 5-Phenyl-1,3-oxazinane-2,4-dione + H+ + NADH in the cytosol. 4-hydroxy-5-phenyltetrahydro-1,3-oxazin-2-one:NAD+ oxidoreductase, encoded by SAG0348_RS114780 or SAG0348_RS114785 or QOR44_RS07990.
- ATP + Deoxy-5-methylcytidylate <-> 5-Methyldeoxycytidine diphosphate + ADP in the cytosol. ATP:5-methyldeoxycytidine-5-phosphate phosphotransferase, encoded by pyrH.
- H2O + 2-Hydroxy-3-methylbenzaldehyde + NAD+ <-> 3-Methylsalicylate + 2 H+ + NADH in the cytosol. 3-Methylsalicylaldehyde: NAD+ Oxidoreductase, encoded by WP_000542450.1 or SAG0348_RS111815.
- 1-Naphthaldehyde + H2O + NAD+ <-> alpha-Naphthoic acid + 2 H+ + NADH in the cytosol. 1-Naphthaldehyde: NAD+ Oxidoreductase, encoded by SAG0348_RS111815 or WP_000542450.1.
- 2-Naphthaldehyde + H2O + NAD+ <-> beta-Naphthoic acid + 2 H+ + NADH in the cytosol. 2-Naphthaldehyde: NAD+ Oxidoreductase, encoded by WP_000542450.1 or SAG0348_RS111815.
- 2-Phenyl-1,3-propanediol monocarbamate + NAD+ <-> 3-Carbamoyl-2-phenylpropionaldehyde + H+ + NADH in the cytosol. 2-phenyl-1,3-propanediol monocarbamate:NAD+ oxidoreductase, encoded by QOR44_RS07990 or SAG0348_RS114785 or SAG0348_RS114780.
- ATP + Streptomycin <-> ADP + Streptomycin 6-phosphate in the cytosol. ATP:streptomycin 6-phosphotransferase, encoded by WP_000909523.1 or SAG0348_RS112790.
- H2O + Triacetate lactone <-> Triacetate in the cytosol. Triacetolactone lactonohydrolase, encoded by SAG0348_RS114720.
- NAD+ + trans-3-Chloro-2-propene-1-ol <-> H+ + NADH + trans-3-Chloroallyl aldehyde in the cytosol. trans-3-Chloro-2-propene-1-ol:NAD+ oxidoreductase, encoded by SAG0348_RS114785 or SAG0348_RS114780 or QOR44_RS07990.
- 6-Thioinosine 5-monophosphate + H2O + NAD+ <-> 6-Thioxanthine 5-monophosphate + H+ + NADH in the cytosol. 6-thioinosine 5-monophosphate:NAD+ oxidoreductase, encoded by WP_000073441.1.
- ATP + Viomycin <-> ADP + H+ + O-Phosphoviomycin in the cytosol. ATP:viomycin O-phosphotransferase, encoded by WP_000833762.1 or SAG0348_RS119620 or WP_000744293.1 or WP_000177414.1.